BU (cumbof/muODE): ATP biosynthesis
Organism: an organism or community that the file does not name
3 reactions and 3 genes.

1. ATP phosphohydrolase (protein-secreting) (rxn00062_c0), EC 7.1.2.2
   H2O + ATP -> H+ + ADP + Phosphate  (cytosol)
   Genes: CP102263_1_2804 or CP102263_1_3194 or CP102263_1_2379

2. F(1)-ATPase (rxn08173_c0), EC 7.1.2.2
   ADP [cytosol] + Phosphate [cytosol] + 4 H+ [extracellular space] -> 3 H+ [cytosol] + H2O [cytosol] + ATP [cytosol]
   Genes: CP102263_1_2804 or CP102263_1_3194

3. ATP synthase (three protons for one ATP) (rxn13766_c0), EC 7.1.2.2
   2 H+ [cytosol] + H2O [cytosol] + ATP [cytosol] -> ADP [cytosol] + Phosphate [cytosol] + 3 H+ [extracellular space]
   Genes: CP102263_1_2804 or CP102263_1_3194